Lactobacillus brevis strain D6 (Tjmoutinho/Lactobacillus): Lysine biosynthesis
Organism: Levilactobacillus brevis
3 reactions.
The model file names no subsystems; reactions are grouped by the subsystem or pathway that their identifiers have in BiGG, VMH, KEGG or MetaCyc, so a group may be only a fragment of its pathway.

- L-2-Amino-6-oxopimelate => H2O + H+ + tetrahydrodipicolinate in the cytosol. rxn03012 (EC 3.5.99.-), no gene assigned.
- ATP + meso-2,6-Diaminopimelate + UDP-N-acetylmuramoyl-L-alanyl-D-glutamate => ADP + Phosphate + H+ + UDP-N-acetylmuramoyl-L-alanyl-D-gamma-glutamyl-meso-2-6-diaminopimelate in the cytosol. UDP-N-acetylmuramoyl-L-alanyl-D-glutamate:(L)-meso-2,6-diaminoheptanedioate gamma-ligase (ADP-forming) (EC 6.3.2.13), no gene assigned.
- ATP + Ala-Ala + UDP-N-acetylmuramoyl-L-alanyl-D-gamma-glutamyl-meso-2-6-diaminopimelate => ADP + Phosphate + H+ + UDP-N-acetylmuramoyl-L-alanyl-D-glutamyl-6-carboxy-L-lysyl-D-alanyl- D-alanine in the cytosol. UDP-N-acetylmuramoyl-L-alanyl-D-glutamyl-meso-2,6-diaminoheptanedioate:D-alanyl-D-alanine ligase(ADP-forming) (EC 6.3.2.10, 6.3.2.15), no gene assigned.